Pathway: 2-Oxocarboxylic acid metabolism - Sphingosinicella sp. BN140058
KEGG pathway sphs01210
Organism: Sphingosinicella sp. BN140058 (Prokaryotes > Bacteria > Alphaproteobacteria > Sphingosinicella)
Genes are placed on KEGG's reference pathway by orthology. The organism may not use every step.
Only part of this genome's gene assignments is listed here.
Class: Pathway map

2-Oxocarboxylic acids, also called 2-oxo acids and alpha-keto acids, are the most elementary set of metabolites that includes pyruvate (2-oxopropanoate), 2-oxobutanoate, oxaloacetate (2-oxosuccinate) and 2-oxoglutarate. This diagram illustrates the architecture of chain extension and modification reaction modules for 2-oxocarboxylic acids. The chain extension module RM001 is a tricarboxylic pathway where acetyl-CoA derived carbon is used to extend the chain length by one. The chain modification modules RM002 (including RM032) and RM033, together with a reductive amination step (RC00006 or RC00036), generate basic and branched-chain amino acids, respectively. The modification module RM030 is used in the biosynthesis of glucosinolates, a class of plant secondary metabolites, for conversion to oxime followed by addition of thio-glucose moiety. Furthermore, the chain extension from 2-oxoadipate to 2-oxosuberate is followed by coenzyme B biosynthesis in methonogenic archaea.

Valine/isoleucine biosynthesis, pyruvate => valine / 2-oxobutanoate => isoleucine (module M00019, complete in this genome)
1. Pyruvate => (S)-2-Acetolactate. (S)-2-Acetolactate + CO2 <=> 2 Pyruvate (R00226, EC 2.2.1.6). Catalysed by acetolactate synthase I/II/III large subunit: ilvB (ETR14_00030), ETR14_10265, ETR14_11465, ETR14_19660; acetolactate synthase I/III small subunit: ilvN (ETR14_00035); acetolactate synthase II small subunit: ETR14_10260.
2. (S)-2-Acetolactate <=> 3-Hydroxy-3-methyl-2-oxobutanoic acid (R05071, EC 1.1.1.86). Catalysed by ketol-acid reductoisomerase: ilvC (ETR14_10270), ilvC (ETR14_23040).
3. 3-Hydroxy-3-methyl-2-oxobutanoic acid => (R)-2,3-Dihydroxy-3-methylbutanoate. (R)-2,3-Dihydroxy-3-methylbutanoate + NADP+ <=> 3-Hydroxy-3-methyl-2-oxobutanoic acid + NADPH + H+ (R04440, EC 1.1.1.86). Catalysed by ketol-acid reductoisomerase: ilvC.
- Alternative to steps 2-3: (S)-2-Acetolactate => (R)-2,3-Dihydroxy-3-methylbutanoate. (R)-2,3-Dihydroxy-3-methylbutanoate + NADP+ <=> (S)-2-Acetolactate + NADPH + H+ (R04439, EC 1.1.1.86). Catalysed by ketol-acid reductoisomerase: ilvC.
4. (R)-2,3-Dihydroxy-3-methylbutanoate => 3-Methyl-2-oxobutanoic acid. (R)-2,3-Dihydroxy-3-methylbutanoate <=> 3-Methyl-2-oxobutanoic acid + H2O (R04441, EC 4.2.1.9). Catalysed by dihydroxy-acid dehydratase: ETR14_00010.
5. 3-Methyl-2-oxobutanoic acid <=> L-Valine. L-Valine + 2-Oxoglutarate <=> 3-Methyl-2-oxobutanoic acid + L-Glutamate (R01214, EC 2.6.1.42). Catalysed by branched-chain amino acid aminotransferase: ETR14_07530.
6. New starting compound: 2-Oxobutanoate => (S)-2-Aceto-2-hydroxybutanoate. Pyruvate + 2-Oxobutanoate <=> (S)-2-Aceto-2-hydroxybutanoate + CO2 (R08648, EC 2.2.1.6). Catalysed by acetolactate synthase I/II/III large subunit: ilvB, ETR14_10265, ETR14_11465, ETR14_19660; acetolactate synthase I/III small subunit: ilvN; acetolactate synthase II small subunit: ETR14_10260.
7. (S)-2-Aceto-2-hydroxybutanoate <=> (R)-3-Hydroxy-3-methyl-2-oxopentanoate (R05069, EC 1.1.1.86). Catalysed by ketol-acid reductoisomerase: ilvC.
8. (R)-3-Hydroxy-3-methyl-2-oxopentanoate => (R)-2,3-Dihydroxy-3-methylpentanoate. (R)-2,3-Dihydroxy-3-methylpentanoate + NADP+ <=> (R)-3-Hydroxy-3-methyl-2-oxopentanoate + NADPH + H+ (R05068, EC 1.1.1.86). Catalysed by ketol-acid reductoisomerase: ilvC.
9. (R)-2,3-Dihydroxy-3-methylpentanoate => (S)-3-Methyl-2-oxopentanoic acid. (R)-2,3-Dihydroxy-3-methylpentanoate <=> (S)-3-Methyl-2-oxopentanoic acid + H2O (R05070, EC 4.2.1.9). Catalysed by dihydroxy-acid dehydratase: ETR14_00010.
10. (S)-3-Methyl-2-oxopentanoic acid <=> L-Isoleucine. L-Isoleucine + 2-Oxoglutarate <=> (S)-3-Methyl-2-oxopentanoic acid + L-Glutamate (R02199, EC 2.6.1.42). Catalysed by branched-chain amino acid aminotransferase: ETR14_07530.

Citrate cycle, first carbon oxidation, oxaloacetate => 2-oxoglutarate (module M00010, complete in this genome)
1. Oxaloacetate + Acetyl-CoA => Citrate. Citrate + CoA <=> Acetyl-CoA + H2O + Oxaloacetate (R00351, EC 2.3.3.1). Catalysed by citrate synthase: ETR14_22665.
2. Citrate => Isocitrate. Citrate <=> cis-Aconitate + H2O (R01325, EC 4.2.1.3). Catalysed by aconitate hydratase A / 2-methylisocitrate dehydratase: acnA (ETR14_10320). Then: Isocitrate <=> cis-Aconitate + H2O (R01900, EC 4.2.1.3). Catalysed by aconitate hydratase A / 2-methylisocitrate dehydratase: acnA. Alternatively: Citrate <=> Isocitrate (R01324, EC 4.2.1.3). Catalysed by aconitate hydratase A / 2-methylisocitrate dehydratase: acnA.
3. Isocitrate => 2-Oxoglutarate. Isocitrate + NADP+ <=> Oxalosuccinate + NADPH + H+ (R01899, EC 1.1.1.42). Catalysed by isocitrate dehydrogenase: ETR14_24805. Then: Oxalosuccinate <=> 2-Oxoglutarate + CO2 (R00268, EC 1.1.1.42). Catalysed by isocitrate dehydrogenase: ETR14_24805. Alternatively: Isocitrate + NADP+ <=> 2-Oxoglutarate + CO2 + NADPH + H+ (R00267, EC 1.1.1.42). Catalysed by isocitrate dehydrogenase: ETR14_24805.

Ornithine biosynthesis, glutamate => ornithine (module M00028, complete in this genome)
1. L-Glutamate => N-Acetyl-L-glutamate. Acetyl-CoA + L-Glutamate <=> CoA + N-Acetyl-L-glutamate (R00259, EC 2.3.1.1). Catalysed by glutamate N-acetyltransferase / amino-acid N-acetyltransferase: argJ (ETR14_06105).
2. N-Acetyl-L-glutamate => N-Acetyl-L-glutamate 5-phosphate. ATP + N-Acetyl-L-glutamate <=> ADP + N-Acetyl-L-glutamate 5-phosphate (R02649, EC 2.7.2.8). Catalysed by acetylglutamate kinase: argB (ETR14_06110).
3. N-Acetyl-L-glutamate 5-phosphate => N-Acetyl-L-glutamate 5-semialdehyde. N-Acetyl-L-glutamate 5-semialdehyde + Orthophosphate + NADP+ <=> N-Acetyl-L-glutamate 5-phosphate + NADPH + H+ (R03443, EC 1.2.1.38). Catalysed by N-acetyl-gamma-glutamyl-phosphate reductase: argC (ETR14_06100).
4. N-Acetyl-L-glutamate 5-semialdehyde => N-Acetylornithine. N-Acetylornithine + 2-Oxoglutarate <=> N-Acetyl-L-glutamate 5-semialdehyde + L-Glutamate (R02283, EC 2.6.1.11). Catalysed by acetylornithine/N-succinyldiaminopimelate aminotransferase: ETR14_25980.
5. N-Acetylornithine => L-Ornithine. N-Acetylornithine + L-Glutamate <=> L-Ornithine + N-Acetyl-L-glutamate (R02282, EC 2.3.1.35). Catalysed by glutamate N-acetyltransferase / amino-acid N-acetyltransferase: argJ.

Leucine biosynthesis, 2-oxoisovalerate => 2-oxoisocaproate (module M00432, complete in this genome)
1. 3-Methyl-2-oxobutanoic acid + Acetyl-CoA => alpha-Isopropylmalate. alpha-Isopropylmalate + CoA <=> Acetyl-CoA + 3-Methyl-2-oxobutanoic acid + H2O (R01213, EC 2.3.3.13). Catalysed by 2-isopropylmalate synthase: ETR14_10255, leuA (ETR14_21160).
2. alpha-Isopropylmalate => (2R,3S)-3-Isopropylmalate. alpha-Isopropylmalate <=> 2-Isopropylmaleate + H2O (R03968, EC 4.2.1.33). Catalysed by 3-isopropylmalate/(R)-2-methylmalate dehydratase large subunit: leuC (ETR14_10245); 3-isopropylmalate/(R)-2-methylmalate dehydratase small subunit: leuD (ETR14_10240). Then: (2R,3S)-3-Isopropylmalate <=> 2-Isopropylmaleate + H2O (R04001, EC 4.2.1.33). Catalysed by 3-isopropylmalate/(R)-2-methylmalate dehydratase large subunit: leuC; 3-isopropylmalate/(R)-2-methylmalate dehydratase small subunit: leuD.
3. (2R,3S)-3-Isopropylmalate => 4-Methyl-2-oxopentanoate. (2R,3S)-3-Isopropylmalate + NAD+ <=> (2S)-2-Isopropyl-3-oxosuccinate + NADH + H+ (R04426, EC 1.1.1.85). Catalysed by 3-isopropylmalate dehydrogenase: leuB (ETR14_10250). Then: 4-Methyl-2-oxopentanoate + CO2 <=> (2S)-2-Isopropyl-3-oxosuccinate (R01652). Non-enzymatic.

Isoleucine biosynthesis, pyruvate => 2-oxobutanoate (module M00535, partly present)
1. Pyruvate => (R)-2-Methylmalate. Reaction R07399.
2. (R)-2-Methylmalate => 2-Methylmaleate. (R)-2-Methylmalate <=> 2-Methylmaleate + H2O (R03896, EC 4.2.1.35). Catalysed by 3-isopropylmalate/(R)-2-methylmalate dehydratase large subunit: leuC; 3-isopropylmalate/(R)-2-methylmalate dehydratase small subunit: leuD.
3. 2-Methylmaleate => D-erythro-3-Methylmalate. 2-Methylmaleate + H2O <=> D-erythro-3-Methylmalate (R03898, EC 4.2.1.35). Catalysed by 3-isopropylmalate/(R)-2-methylmalate dehydratase large subunit: leuC; 3-isopropylmalate/(R)-2-methylmalate dehydratase small subunit: leuD.
4. D-erythro-3-Methylmalate => 2-Oxobutanoate. 2-Oxobutanoate + CO2 + NADH + H+ <=> D-erythro-3-Methylmalate + NAD+ (R00994, EC 1.1.1.85). Catalysed by 3-isopropylmalate dehydrogenase: leuB.

Further reactions
- L-Aspartate => 4-Phospho-L-aspartate. ATP + L-Aspartate <=> ADP + 4-Phospho-L-aspartate (R00480, EC 2.7.2.4). Catalysed by aspartate kinase: ETR14_03390.
- 4-Phospho-L-aspartate => L-Aspartate 4-semialdehyde. L-Aspartate 4-semialdehyde + Orthophosphate + NADP+ <=> 4-Phospho-L-aspartate + NADPH + H+ (R02291, EC 1.2.1.11). Catalysed by aspartate-semialdehyde dehydrogenase: ETR14_20560.
- 2-Oxoglutarate => Succinyl-CoA. 2 Reduced ferredoxin + Succinyl-CoA + CO2 + 2 H+ <=> 2 Oxidized ferredoxin + 2-Oxoglutarate + CoA (R01197, EC 1.2.7.11, 1.2.7.3). Catalysed by 2-oxoglutarate/2-oxoacid ferredoxin oxidoreductase subunit alpha: ETR14_23150; 2-oxoglutarate/2-oxoacid ferredoxin oxidoreductase subunit beta: ETR14_23155.
- 2-Oxoglutarate => Succinyl-CoA. 2-Oxoglutarate + CoA + NAD+ <=> Succinyl-CoA + CO2 + NADH + H+ (R08549, EC 1.2.1.105). Catalysed by 2-oxoglutarate dehydrogenase E1 component: ETR14_14965; dihydrolipoyl dehydrogenase: lpdA (ETR14_14955), lpdA (ETR14_15090); 2-oxoglutarate dehydrogenase E2 component (dihydrolipoamide succinyltransferase): ETR14_00295, odhB (ETR14_14960).
- 2-Oxoadipate => Glutaryl-CoA. 2-Oxoadipate + CoA + NAD+ <=> Glutaryl-CoA + CO2 + NADH + H+ (R01933, EC 1.2.1.-). Catalysed by dihydrolipoyl dehydrogenase: lpdA; 2-oxoglutarate dehydrogenase E2 component (dihydrolipoamide succinyltransferase): ETR14_00295, odhB.
- Pyruvate => Acetyl-CoA. Pyruvate + CoA + NAD+ <=> Acetyl-CoA + CO2 + NADH + H+ (R00209, EC 1.2.1.104). Catalysed by pyruvate dehydrogenase E1 component subunit alpha: pdhA (ETR14_24605); pyruvate dehydrogenase E1 component subunit beta: ETR14_24600; pyruvate dehydrogenase E1 component: ETR14_01555; dihydrolipoyl dehydrogenase: lpdA; pyruvate dehydrogenase E2 component (dihydrolipoyllysine-residue acetyltransferase): ETR14_15080.
- Pyruvate => Acetyl-CoA. 2 Reduced ferredoxin + Acetyl-CoA + CO2 + 2 H+ <=> 2 Oxidized ferredoxin + Pyruvate + CoA (R01196, EC 1.2.7.11). Catalysed by 2-oxoglutarate/2-oxoacid ferredoxin oxidoreductase subunit alpha: ETR14_23150; 2-oxoglutarate/2-oxoacid ferredoxin oxidoreductase subunit beta: ETR14_23155.
- 3-Methyl-2-oxobutanoic acid => 2-Methylpropanoyl-CoA. 3-Methyl-2-oxobutanoic acid + CoA + NAD+ <=> 2-Methylpropanoyl-CoA + CO2 + NADH + H+ (R01210, EC 1.2.1.25). Catalysed by 2-oxoisovalerate dehydrogenase E1 component subunit alpha: ETR14_01575; 2-oxoisovalerate dehydrogenase E1 component subunit beta: ETR14_01570; dihydrolipoyl dehydrogenase: lpdA; 2-oxoisovalerate dehydrogenase E2 component (dihydrolipoyl transacylase): ETR14_01565; 2-oxoisovalerate dehydrogenase E1 component: ETR14_00300.
- 2-Oxobutanoate <=> (S)-2-Aminobutanoate. (S)-2-Aminobutanoate + 2-Oxoglutarate <=> 2-Oxobutanoate + L-Glutamate (R10991, EC 2.6.1.42). Catalysed by branched-chain amino acid aminotransferase: ETR14_07530.
- (S)-3-Methyl-2-oxopentanoic acid => (S)-2-Methylbutanoyl-CoA. (S)-3-Methyl-2-oxopentanoic acid + CoA + NAD+ <=> (S)-2-Methylbutanoyl-CoA + CO2 + NADH + H+ (R03171, EC 1.2.1.25). Catalysed by 2-oxoisovalerate dehydrogenase E1 component subunit alpha: ETR14_01575; 2-oxoisovalerate dehydrogenase E1 component subunit beta: ETR14_01570; dihydrolipoyl dehydrogenase: lpdA; 2-oxoisovalerate dehydrogenase E2 component (dihydrolipoyl transacylase): ETR14_01565; 2-oxoisovalerate dehydrogenase E1 component: ETR14_00300.
- alpha-Isopropylmalate => (2R,3S)-3-Isopropylmalate. (2R,3S)-3-Isopropylmalate <=> alpha-Isopropylmalate (R10170, EC 4.2.1.33). Catalysed by 3-isopropylmalate/(R)-2-methylmalate dehydratase large subunit: leuC; 3-isopropylmalate/(R)-2-methylmalate dehydratase small subunit: leuD.
- (2R,3S)-3-Isopropylmalate => 4-Methyl-2-oxopentanoate. (2R,3S)-3-Isopropylmalate + NAD+ <=> 4-Methyl-2-oxopentanoate + CO2 + NADH + H+ (R10052, EC 1.1.1.85). Catalysed by 3-isopropylmalate dehydrogenase: leuB.
- 4-Methyl-2-oxopentanoate <=> L-Leucine. L-Leucine + 2-Oxoglutarate <=> 4-Methyl-2-oxopentanoate + L-Glutamate (R01090, EC 2.6.1.42). Catalysed by branched-chain amino acid aminotransferase: ETR14_07530.
- 4-Methyl-2-oxopentanoate => 3-Methylbutanoyl-CoA. 4-Methyl-2-oxopentanoate + CoA + NAD+ <=> 3-Methylbutanoyl-CoA + CO2 + NADH + H+ (R01651, EC 1.2.1.25). Catalysed by 2-oxoisovalerate dehydrogenase E1 component subunit alpha: ETR14_01575; 2-oxoisovalerate dehydrogenase E1 component subunit beta: ETR14_01570; dihydrolipoyl dehydrogenase: lpdA; 2-oxoisovalerate dehydrogenase E2 component (dihydrolipoyl transacylase): ETR14_01565; 2-oxoisovalerate dehydrogenase E1 component: ETR14_00300.
- 2-(2'-Methylthio)ethylmalic acid <=> 3-(2'-Methylthio)ethylmalic acid (R08620, EC 4.2.1.170). Catalysed by 3-isopropylmalate/(R)-2-methylmalate dehydratase large subunit: leuC.
- Links 2-Oxo-5-methylthiopentanoic acid and Homomethionine. 2-Oxo-5-methylthiopentanoic acid + L-Amino acid <=> Homomethionine + 2-Oxo acid (R08622, EC 2.6.1.-). Catalysed by branched-chain amino acid aminotransferase: ETR14_07530.
- 2-(3'-Methylthio)propylmalic acid <=> 3-(3'-Methylthio)propylmalic acid (R08624, EC 4.2.1.170). Catalysed by 3-isopropylmalate/(R)-2-methylmalate dehydratase large subunit: leuC.
- Links 2-Oxo-6-methylthiohexanoic acid and Dihomomethionine. 2-Oxo-6-methylthiohexanoic acid + L-Amino acid <=> Dihomomethionine + 2-Oxo acid (R08626, EC 2.6.1.-). Catalysed by branched-chain amino acid aminotransferase: ETR14_07530.
- 2-(4'-Methylthio)butylmalic acid <=> 3-(4'-Methylthio)butylmalic acid (R08628, EC 4.2.1.170). Catalysed by 3-isopropylmalate/(R)-2-methylmalate dehydratase large subunit: leuC.
- 2-(5'-Methylthio)pentylmalic acid <=> 3-(5'-Methylthio)pentylmalic acid (R08634, EC 4.2.1.170). Catalysed by 3-isopropylmalate/(R)-2-methylmalate dehydratase large subunit: leuC.
- 2-(6'-Methylthio)hexylmalic acid <=> 3-(6'-Methylthio)hexylmalic acid (R08641, EC 4.2.1.170). Catalysed by 3-isopropylmalate/(R)-2-methylmalate dehydratase large subunit: leuC.
- 2-(7'-Methylthio)heptylmalic acid <=> 3-(7'-Methylthio)heptylmalic acid (R08645, EC 4.2.1.170). Catalysed by 3-isopropylmalate/(R)-2-methylmalate dehydratase large subunit: leuC.

Modules complete in this genome
- Valine/isoleucine biosynthesis, pyruvate => valine / 2-oxobutanoate => isoleucine (M00019)
- Ornithine biosynthesis, glutamate => ornithine (M00028)
- Citrate cycle, first carbon oxidation, oxaloacetate => 2-oxoglutarate (M00010)
- Citrate cycle, second carbon oxidation, 2-oxoglutarate => oxaloacetate (M00011)
- Leucine biosynthesis, 2-oxoisovalerate => 2-oxoisocaproate (M00432)
- Pyruvate oxidation, pyruvate => acetyl-CoA (M00307)

Related pathways
- Citrate cycle (TCA cycle); Arginine biosynthesis; Alanine, aspartate and glutamate metabolism; Glycine, serine and threonine metabolism; Cysteine and methionine metabolism; Valine, leucine and isoleucine biosynthesis; Lysine biosynthesis; Lysine degradation; Pyruvate metabolism; Propanoate metabolism; Methane metabolism
